Saccharomyces cerevisiae S288c (NBISweden/workshop_omics_integration): Other
Organism: Saccharomyces cerevisiae S288C
10 reactions and 11 genes.

reaction | equation | compartment | EC | gene rule | PMID
ADP ribose 2 3 cyclic phosphodiesterase | 2',3'-Cyclic AMP + H2O + H+ => Adenosine 2 phosphate | cytosol | - | CPD1 [YGR247W] | -
2 deoxyglucose 6 phosphatase | 2 Deoxy D glucose 6 phosphate + H2O => 2 Deoxy D glucose + Phosphate | cytosol | 3.1.3.68 | DOG1 [YHR044C] or DOG2 [YHR043C] | -
Trans aconitate 3 methyltransferase | Trans-Aconitate + S-Adenosyl-L-methionine => E 3 carboxyl 2 pentenedioate 5 methyl ester + S-Adenosyl-L-homocysteine | cytosol | - | TMT1 [YER175C] | -
HCO3 equilibration reaction | CO2 + H2O <=> H+ + Bicarbonate | cytosol | 4.2.1.1 | - | -
HCO3 equilibration reaction | CO2 + H2O <=> H+ + Bicarbonate | mitochondria | 4.2.1.1 | - | -
HCO3 equilibrium reaction  nuclear | CO2 + H2O <=> H+ + Bicarbonate | nucleus | 4.2.1.1 | - | -
Hydrogen peroxide reductase (thioredoxin) | Hydrogen peroxide + Reduced thioredoxin => 2 H2O + Oxidized thioredoxin | cytosol | 1.11.1.15, 1.11.1.16 | (TRX1 [YLR043C] and TSA2 [YDR453C]) or (TRX2 [YGR209C] and TSA2 [YDR453C]) | -
Hydrogen peroxide reductase  thioredoxin   mitochondrial | Hydrogen peroxide + Reduced thioredoxin <=> 2 H2O + Oxidized thioredoxin | mitochondria | 1.11.1.15, 1.11.1.16 | PRX1 [YBL064C] and TRX3 [YCR083W] | -
Thioredoxin  nuclear  irreversible | Hydrogen peroxide + Reduced thioredoxin => 2 H2O + Oxidized thioredoxin | nucleus | 1.11.1.15, 1.11.1.16 | (DOT5 [YIL010W] and TRX1 [YLR043C]) or (DOT5 [YIL010W] and TRX2 [YGR209C]) | -
Hydrogen peroxide reductase  thioredoxin   peroxisomal | Hydrogen peroxide + Reduced thioredoxin <=> 2 H2O + Oxidized thioredoxin | peroxisome/glyoxysome | 1.11.1.15, 1.11.1.16 | (AHP1 [YLR109W] and TRX1 [YLR043C]) or (AHP1 [YLR109W] and TRX2 [YGR209C]) | -